phospholipid biosynthesis CL(16:0/16:1(9Z)/16:0/16:1(9Z))

Organism: Pseudomonas aeruginosa PAO1
Source: PAMDB

Proteins
Glycerol-3-phosphate acyltransferase (plsB, PA3673); Phosphatidylserine decarboxylase proenzyme (psd, PA4957)

Metabolites
Coenzyme A; Phosphate; Dihydroxyacetone phosphate; L-Serine; Carbon dioxide; Water; NADP; NADPH; Pyrophosphate; DG(16:0/16:1(9Z)/0:0); CL(16:0/16:1(9Z)/16:0/16:1(9Z)); Hydrogen Ion; PE(16:1(9Z)/16:1(9Z)); Cytidine triphosphate; Cytidine monophosphate; PG(16:0/16:0); PS(16:1(9Z)/16:1(9Z)); Glycerol 3-phosphate; PGP(16:0/16:0); Stearoyl-CoA; Ethanolamine